Pathway: Lysine degradation - Mesorhizobium sp. WSM4906
KEGG pathway mewm00310
Organism: Mesorhizobium sp. WSM4906 (Prokaryotes > Bacteria > Alphaproteobacteria > Mesorhizobium)
The steps and any description are KEGG's general ones. This genome's genes are matched to them by orthology.
Only part of this genome's gene assignments is listed here.
Class: Metabolism > Amino acid metabolism

## Reactions
* Acetoacetyl-CoA => Acetyl-CoA. 2 Acetyl-CoA <=> CoA + Acetoacetyl-CoA (R00238, EC 2.3.1.9). Catalysed by acetyl-CoA C-acetyltransferase: QAZ22_32010.
* L-2-Aminoadipate 6-semialdehyde <=> L-2-Aminoadipate (R13037). Catalysed by L-aminoadipate-semialdehyde dehydrogenase: QAZ22_12130.
* [Dihydrolipoyllysine-residue succinyltransferase] S-glutaryldihydrolipoyllysine => Glutaryl-CoA. Glutaryl-CoA + Enzyme N6-(dihydrolipoyl)lysine <=> CoA + [Dihydrolipoyllysine-residue succinyltransferase] S-glutaryldihydrolipoyllysine (R02571, EC 2.3.1.61). Catalysed by 2-oxoglutarate dehydrogenase E2 component (dihydrolipoamide succinyltransferase): odhB (QAZ22_04740).
* Enzyme N6-(dihydrolipoyl)lysine => Enzyme N6-(lipoyl)lysine. Enzyme N6-(dihydrolipoyl)lysine + NAD+ <=> Enzyme N6-(lipoyl)lysine + NADH + H+ (R07618, EC 1.8.1.4). Catalysed by dihydrolipoyl dehydrogenase: lpdA (QAZ22_04185), lpdA (QAZ22_04760), lpdA (QAZ22_21160).
* D-Lysine <=> 6-Amino-2-oxohexanoate. D-Lysine + 2-Oxo acid <=> 6-Amino-2-oxohexanoate + D-Amino acid (R02851, EC 2.6.1.21). Catalysed by D-alanine transaminase: QAZ22_21225.
* 4-Trimethylammoniobutanal => 4-Trimethylammoniobutanoate. 4-Trimethylammoniobutanal + NAD+ + H2O <=> 4-Trimethylammoniobutanoate + NADH + H+ (R03283, EC 1.2.1.3). Catalysed by aldehyde dehydrogenase (NAD+): QAZ22_22800.
